One subsystem of Path2Models BMID000000142160, a genome-scale metabolic model of Clostridium difficile BI1: 27 reactions and 41 genes.
The model assigns no subsystems; reactions are grouped by the KEGG pathway of their KEGG reaction, so a group may be only a fragment of its pathway. Arrows are two-way because the pipeline did not curate directions.

1. (S)-malate hydro-lyase (fumarate-forming), EC 4.2.1.2
   H2O + fumarate(2-) <-> (S)-malate  (intracellular)
   Genes: CDBI1_04495 or CDBI1_04500

2. (S)-malate:NAD+ oxidoreductase (decarboxylating), EC 1.1.1.38, 1.1.1.39, 1.1.1.40, 4.1.1.3
   NAD(+) + (S)-malate <-> NADH(2-) + CO(2) + pyruvate  (intracellular)
   Genes: CDBI1_04505

3. pyruvate:thiamin diphosphate acetaldehydetransferase (decarboxylating), EC 1.2.4.1, 2.2.1.6, 4.1.1.1
   H(+) + H(+) + pyruvate + Thiamine diphosphate <-> CO(2) + 2-Hydroxyethyl-ThPP  (intracellular)
   Genes: CDBI1_00195 or CDBI1_00200 or CDBI1_07350 or CDBI1_00205 or CDBI1_00210 or CDBI1_03455

4. R03270, EC 1.2.4.1
   H(+) + [Dihydrolipoyllysine-residue acetyltransferase] S-acetyldihydrolipoyllysine + Thiamine diphosphate <-> 2-Hydroxyethyl-ThPP + Enzyme N6-(lipoyl)lysine  (intracellular)
   Genes: CDBI1_00195 or CDBI1_00200 or CDBI1_00205 or CDBI1_00210 or CDBI1_03455

5. enzyme N6-(dihydrolipoyl)lysine:NAD+ oxidoreductase, EC 1.8.1.4
   H(+) + NADH(2-) + Enzyme N6-(lipoyl)lysine <-> dihydrolipoylprotein + NAD(+)  (intracellular)
   Genes: CDBI1_00210 or CDBI1_03455 or CDBI1_00645 or CDBI1_00650 or CDBI1_00655 or CDBI1_00660 or CDBI1_10665 or CDBI1_10670 or CDBI1_10680 or CDBI1_00195 or CDBI1_00200 or CDBI1_00205

6. acetyl-CoA:enzyme N6-(dihydrolipoyl)lysine S-acetyltransferase, EC 2.3.1.12
   dihydrolipoylprotein + acetyl-CoA(4-) <-> CoA + [Dihydrolipoyllysine-residue acetyltransferase] S-acetyldihydrolipoyllysine  (intracellular)
   Genes: CDBI1_00205 or CDBI1_00195 or CDBI1_00200 or CDBI1_00210 or CDBI1_03455

7. (S)-Lactate:NAD+ oxidoreductase, EC 1.1.1.27
   H(+) + NADH(2-) + pyruvate <-> (S)-lactate + NAD(+)  (intracellular)
   Genes: CDBI1_10495

8. (S)-Lactate:ferricytochrome-c 2-oxidoreductase, EC 1.1.2.3
   2 H(+) + pyruvate + 2 ferrocytochrome c <-> (S)-lactate + 2 ferricytochrome c  (intracellular)
   Genes: CDBI1_10495

9. (S)-Lactate:oxaloacetate oxidoreductase, EC 1.1.99.7
   pyruvate + (S)-malate <-> (S)-lactate + oxaloacetate  (intracellular)
   Genes: CDBI1_10495

10. Pyruvate:carbon-dioxide ligase (ADP-forming), EC 6.4.1.1
   pyruvate + ATP + bicarbonate <-> H(+) + oxaloacetate + ADP + phosphate  (intracellular)
   Genes: CDBI1_00120

11. oxaloacetate carboxy-lyase (pyruvate-forming), EC 1.1.1.38, 1.1.1.40, 4.1.1.-, 4.1.1.3
   H(+) + oxaloacetate <-> CO(2) + pyruvate  (intracellular)
   Genes: CDBI1_00120

12. pyruvate:ferredoxin 2-oxidoreductase (CoA-acetylating), EC 1.2.7.-, 1.2.7.1
   H(+) + CO(2) + reduced ferredoxin + acetyl-CoA(4-) <-> CoA + oxidized ferredoxin + pyruvate  (intracellular)
   Genes: CDBI1_13050 or CDBI1_00195 or CDBI1_00200 or CDBI1_00205 or CDBI1_00210 or CDBI1_03455 or CDBI1_03635 or CDBI1_04970 or CDBI1_16090

13. ATP:pyruvate 2-O-phosphotransferase, EC 2.7.1.40
   pyruvate + ATP <-> H(+) + ADP + phosphoenolpyruvate  (intracellular)
   Genes: CDBI1_16480 or CDBI1_02700

14. ATP:pyruvate,phosphate phosphotransferase, EC 2.7.9.1
   pyruvate + ATP + phosphate <-> H(+) + diphosphate(3-) + AMP + phosphoenolpyruvate  (intracellular)
   Genes: CDBI1_11695

15. ATP:pyruvate,water phosphotransferase, EC 2.7.9.2
   H2O + pyruvate + ATP <-> 2 H(+) + AMP + phosphoenolpyruvate + phosphate  (intracellular)
   Genes: CDBI1_02700 or CDBI1_16480

16. NTP:pyruvate O2-phosphotransferase, EC 2.7.1.40
   pyruvate + ribonucleoside triphosphate <-> ribonucleoside diphosphate + phosphoenolpyruvate  (intracellular)
   Genes: CDBI1_16480 or CDBI1_02700

17. diphosphate:acetate phosphotransferase, EC 2.7.2.12
   acetyl phosphate(2-) + phosphate <-> diphosphate(3-) + acetate  (intracellular)
   Genes: CDBI1_05280

18. ATP:acetate phosphotransferase, EC 2.7.2.1, 2.7.2.15
   acetyl phosphate(2-) + ADP <-> acetate + ATP  (intracellular)
   Genes: CDBI1_05280

19. (R)-Lactate:NAD+ oxidoreductase, EC 1.1.1.28
   H(+) + NADH(2-) + pyruvate <-> (R)-lactate + NAD(+)  (intracellular)
   Genes: CDBI1_01935

20. acetaldehyde:NAD+ oxidoreductase (CoA-acetylating), EC 1.2.1.10
   H(+) + NADH(2-) + acetyl-CoA(4-) <-> CoA + acetaldehyde + NAD(+)  (intracellular)
   Genes: CDBI1_01805 or CDBI1_11315 or CDBI1_14240

21. Acetyl-CoA:formate C-acetyltransferase, EC 1.97.1.4, 2.3.1.54
   CoA + pyruvate <-> acetyl-CoA(4-) + formate  (intracellular)
   Genes: CDBI1_03635 or CDBI1_04970 or CDBI1_16090 or CDBI1_00195 or CDBI1_00200 or CDBI1_00205 or CDBI1_00210 or CDBI1_03455

22. Acetyl-CoA:acetyl-CoA C-acetyltransferase, EC 2.3.1.16, 2.3.1.9
   CoA + acetoacetyl-CoA(4-) <-> 2 acetyl-CoA(4-)  (intracellular)
   Genes: CDBI1_04790 or CDBI1_13020 or CDBI1_14265

23. acetyl-CoA:3-methyl-2-oxobutanoate C-acetyltransferase (thioester-hydrolysing, carboxymethyl-forming), EC 2.3.3.13, 4.1.3.12
   H2O + acetyl-CoA(4-) + 3-methyl-2-oxobutanoate <-> H(+) + CoA + (2S)-2-isopropylmalate(2-)  (intracellular)
   Genes: CDBI1_04425

24. acetyl-CoA:2-oxoglutarate C-acetyltransferase (thioester-hydrolysing, carboxymethyl forming), EC 2.3.3.14, 4.1.3.21
   H2O + 2-oxoglutarate + acetyl-CoA(4-) <-> H(+) + (2R)-homocitrate + CoA  (intracellular)
   Genes: CDBI1_04005

25. acetyl-CoA:phosphate acetyltransferase, EC 2.3.1.8
   CoA + acetyl phosphate(2-) <-> acetyl-CoA(4-) + phosphate  (intracellular)
   Genes: CDBI1_13055

26. Acetyl-CoA:carbon-dioxide ligase (ADP-forming), EC 6.4.1.2
   H(+) + malonyl-CoA(5-) + ADP + phosphate <-> acetyl-CoA(4-) + ATP + bicarbonate  (intracellular)
   Genes: CDBI1_09370 or CDBI1_09375 or CDBI1_09380 or CDBI1_09385

27. (R)-S-Lactoylglutathione methylglyoxal-lyase (isomerizing), EC 4.4.1.5
   methylglyoxal + glutathione <-> (R)-S-lactoylglutathionate(1-)  (intracellular)
   Genes: CDBI1_05075

Subsystem: Pyruvate metabolism